Carbon metabolism - Bernardetia aquimarina
KEGG pathway ber01200
Organism: Bernardetia aquimarina (Prokaryotes > Bacteria > Bacteroidota > Bernardetia)
The steps and any description are KEGG's general ones. This genome's genes are matched to them by orthology.
Only part of this genome's gene assignments is listed here.
Class: Pathway map

Carbon metabolism is the most basic aspect of life. This map presents an overall view of central carbon metabolism, where the number of carbons is shown for each compound denoted by a circle, excluding a cofactor (CoA, CoM, THF, or THMPT) that is replaced by an asterisk. The map contains carbon utilization pathways of glycolysis (map00010), pentose phosphate pathway (map00030), and citrate cycle (map00020), and six known carbon fixation pathways (map00710 and map00720) as well as some pathways of methane metabolism (map00680). The six carbon fixation pathways are: (1) reductive pentose phosphate cycle (Calvin cycle) in plants and cyanobacteria that perform oxygenic photosynthesis, (2) reductive citrate cycle in photosynthetic green sulfur bacteria and some chemolithoautotrophs, (3) 3-hydroxypropionate bi-cycle in photosynthetic green nonsulfur bacteria, two variants of 4-hydroxybutyrate pathways in Crenarchaeota called (4) hydroxypropionate-hydroxybutyrate cycle and (5) dicarboxylate-hydroxybutyrate cycle, and (6) reductive acetyl-CoA pathway in methanogenic bacteria.

## Glycine cleavage system (module M00621, partly present)
1. Glycine + Lipoylprotein => [Protein]-S8-aminomethyldihydrolipoyllysine + CO2. Reaction R03425.
2. [Protein]-S8-aminomethyldihydrolipoyllysine + Tetrahydrofolate <=> Dihydrolipoylprotein + 5,10-Methylenetetrahydrofolate + Ammonia (R04125, EC 2.1.2.10). Catalysed by glycine cleavage system T protein (aminomethyltransferase): gcvT (ACE193_00170).
3. Dihydrolipoylprotein => Lipoylprotein. Dihydrolipoylprotein + NAD+ <=> Lipoylprotein + NADH + H+ (R03815, EC 1.8.1.4). Catalysed by dihydrolipoyl dehydrogenase: lpdA (ACE193_12530), lpdA (ACE193_22090).
4. From the substrate of step 2: Glycine + Tetrahydrofolate => Ammonia + 5,10-Methylenetetrahydrofolate. Glycine + Tetrahydrofolate + NAD+ <=> 5,10-Methylenetetrahydrofolate + Ammonia + CO2 + NADH + H+ (R01221, EC 1.4.1.27). Catalysed by dihydrolipoyl dehydrogenase: lpdA; glycine cleavage system T protein (aminomethyltransferase): gcvT.

## Further reactions
- Acetyl-CoA => Malonyl-CoA. ATP + Acetyl-CoA + HCO3- <=> ADP + Orthophosphate + Malonyl-CoA (R00742, EC 6.4.1.2). Catalysed by acetyl-CoA carboxylase, biotin carboxylase subunit: accC (ACE193_20970); acetyl-CoA carboxylase carboxyl transferase subunit beta: accD (ACE193_12745).
- Fumarate <=> (S)-Malate. (S)-Malate <=> Fumarate + H2O (R01082, EC 4.2.1.2). Catalysed by fumarate hydratase, class II: fumC (ACE193_07320).
- Succinate <=> Succinyl-CoA. ATP + Succinate + CoA <=> ADP + Orthophosphate + Succinyl-CoA (R00405, EC 6.2.1.5). Catalysed by succinyl-CoA synthetase alpha subunit: sucD (ACE193_09380); succinyl-CoA synthetase beta subunit: sucC (ACE193_23300).
- 3-Phospho-D-glyceroyl phosphate <=> D-Glyceraldehyde 3-phosphate. D-Glyceraldehyde 3-phosphate + Orthophosphate + NAD+ <=> 3-Phospho-D-glyceroyl phosphate + NADH + H+ (R01061, EC 1.2.1.12). Catalysed by glyceraldehyde 3-phosphate dehydrogenase (phosphorylating): gap (ACE193_11785).
- D-Glyceraldehyde 3-phosphate <=> Glycerone phosphate (R01015, EC 5.3.1.1). Catalysed by triosephosphate isomerase (TIM): tpiA (ACE193_05330).
- Pyruvate => Oxaloacetate. ATP + Pyruvate + HCO3- <=> ADP + Orthophosphate + Oxaloacetate (R00344, EC 6.4.1.1). Catalysed by pyruvate carboxylase subunit A: accC (ACE193_09190).
- D-Fructose 6-phosphate => D-Fructose 1,6-bisphosphate. ATP + D-Fructose 6-phosphate <=> ADP + D-Fructose 1,6-bisphosphate (R00756, EC 2.7.1.11). Catalysed by 6-phosphofructokinase 1: pfkA (ACE193_17370).
- Phosphoenolpyruvate => Pyruvate. ATP + Pyruvate <=> ADP + Phosphoenolpyruvate (R00200, EC 2.7.1.40). Catalysed by pyruvate kinase: pyk (ACE193_00590).
- Acetate => Acetyl-CoA. ATP + Acetate + CoA <=> AMP + Diphosphate + Acetyl-CoA (R00235, EC 6.2.1.1). Catalysed by acetyl-CoA synthetase: acs (ACE193_01970).
- Isocitrate => Glyoxylate. Isocitrate <=> Succinate + Glyoxylate (R00479, EC 4.1.3.1). Catalysed by isocitrate/methylisocitrate lyase: aceA (ACE193_12640).
- Pyruvate => Acetyl-CoA. Pyruvate + CoA + NAD+ <=> Acetyl-CoA + CO2 + NADH + H+ (R00209, EC 1.2.1.104). Catalysed by dihydrolipoyl dehydrogenase: lpdA.
- 2-Oxoglutarate => Succinyl-CoA. 2-Oxoglutarate + CoA + NAD+ <=> Succinyl-CoA + CO2 + NADH + H+ (R08549, EC 1.2.1.105). Catalysed by dihydrolipoyl dehydrogenase: lpdA.

## Modules complete in this genome
- Citrate cycle, second carbon oxidation, 2-oxoglutarate => oxaloacetate (M00011)
- Glyoxylate cycle (M00012)
